L-threonine degradation V in an organism or community that the file does not name
Subsystem of filtered-Reactions.tbl (DriesClose/Validation-PaRMMoSaHN), a genome-scale metabolic model of an organism or community that the file does not name. It holds 5 reactions and 5 genes.

1. L-serine ammonia-lyase (rxn00165_c0), EC 4.3.1.19, 4.2.1.16
   L-Serine => Pyruvate + NH3  (cytosol)
   Genes: MAHDIM_04865 and MAHDIM_04870
   KEGG R00220, R00223; MetaNetX MNXR104339

2. L-threonine ammonia-lyase (2-oxobutanoate-forming) (rxn00737_c0), EC 4.3.1.19, 4.2.1.16
   L-Threonine => NH3 + 2-Oxobutyrate  (cytosol)
   Genes: MAHDIM_06910
   KEGG R00996; MetaNetX MNXR104714

3. 3-methyl-2-oxobutanoate:NAD+ oxidoreductase (CoA-mehtylpropanoylating) (rxn00899_c0), EC 1.2.1.25
   NAD + CoA + 3-Methyl-2-oxobutanoate => CO2 + NADH + Isobutyryl-CoA  (cytosol)
   Genes: MAHDIM_00660 and MAHDIM_00665
   KEGG R01210; MetaNetX MNXR102173

4. 4-methyl-2-oxopentanoate:NAD+ oxidoreductase (CoA-mehtylpropanoylating) (rxn01207_c0), EC 1.2.1.25
   NAD + CoA + 4MOP => CO2 + NADH + Isovaleryl-CoA  (cytosol)
   Genes: MAHDIM_00660 and MAHDIM_00665
   KEGG R01651; MetaNetX MNXR102172

5. (S)-3-methyl-2-oxopentanoate:NAD+ 2-oxidoreductase (CoA-methylbutanoylating) (rxn02269_c0), EC 1.2.1.25
   NAD + CoA + 3MOP => CO2 + NADH + 2-Methylbutyryl-CoA  (cytosol)
   Genes: MAHDIM_00660 and MAHDIM_00665
   MetaNetX MNXR102174

Genes: MAHDIM_04865, MAHDIM_04870, MAHDIM_06910, MAHDIM_00660, MAHDIM_00665